# Biosynthesis of secondary metabolites - Escherichia coli W (part 1 of 3)
KEGG pathway elw01110
Organism: Escherichia coli W (Prokaryotes > Bacteria > Enterobacteria > Escherichia)
Derived from the reference map by orthology, which does not show that the pathway is active here.
Class: Pathway map

## Heme biosynthesis, plants and bacteria, glutamate => heme (module M00121, complete in this genome)
Step 1: L-Glutamate <=> L-Glutamyl-tRNA(Glu). tRNA(Glu) + L-Glutamate + ATP <=> L-Glutamyl-tRNA(Glu) + Diphosphate + AMP (R05578, EC 6.1.1.17). Catalysed by glutamyl-tRNA synthetase: gltX (ECW_m2631).
Step 2: L-Glutamyl-tRNA(Glu) <=> (S)-4-Amino-5-oxopentanoate. L-Glutamyl-tRNA(Glu) + NADPH + H+ <=> (S)-4-Amino-5-oxopentanoate + tRNA(Glu) + NADP+ (R04109, EC 1.2.1.70). Catalysed by glutamyl-tRNA reductase: hemA (ECW_m1296).
Step 3: (S)-4-Amino-5-oxopentanoate <=> 5-Aminolevulinate. 5-Aminolevulinate <=> (S)-4-Amino-5-oxopentanoate (R02272, EC 5.4.3.8). Catalysed by glutamate-1-semialdehyde 2,1-aminomutase: hemL (ECW_m0151).
Step 4: 5-Aminolevulinate <=> Porphobilinogen. 2 5-Aminolevulinate <=> Porphobilinogen + 2 H2O (R00036, EC 4.2.1.24). Catalysed by porphobilinogen synthase: hemB (ECW_m0443).
Step 5: Porphobilinogen <=> Hydroxymethylbilane. 4 Porphobilinogen + H2O <=> Hydroxymethylbilane + 4 Ammonia (R00084, EC 2.5.1.61). Catalysed by hydroxymethylbilane synthase: hemC (ECW_m4106).
Step 6: Hydroxymethylbilane <=> Uroporphyrinogen III. Hydroxymethylbilane <=> Uroporphyrinogen III + H2O (R03165, EC 4.2.1.75). Catalysed by uroporphyrinogen-III synthase: hemD (ECW_m4105).
Step 7: Uroporphyrinogen III <=> Coproporphyrinogen III. Uroporphyrinogen III <=> Coproporphyrinogen III + 4 CO2 (R03197, EC 4.1.1.37). Catalysed by uroporphyrinogen decarboxylase: hemE (ECW_m4356).
Step 8: Coproporphyrinogen III <=> Protoporphyrinogen IX. Coproporphyrinogen III + Oxygen <=> Protoporphyrinogen IX + 2 CO2 + 2 H2O (R03220, EC 1.3.3.3). Catalysed by coproporphyrinogen III oxidase: hemF (ECW_m2664). Alternatively: Coproporphyrinogen III + 2 S-Adenosyl-L-methionine <=> Protoporphyrinogen IX + 2 CO2 + 2 L-Methionine + 2 5'-Deoxyadenosine (R06895, EC 1.3.98.3). Catalysed by oxygen-independent coproporphyrinogen III oxidase: hemN (ECW_m4169).
Step 9: Protoporphyrinogen IX <=> Protoporphyrin. Protoporphyrinogen IX + 3 Quinone <=> Protoporphyrin + 3 Hydroquinone (R09489, EC 1.3.5.3). Catalysed by menaquinone-dependent protoporphyrinogen oxidase: hemG (ECW_m4150).
Step 10: Protoporphyrin <=> Heme. Protoporphyrin + Fe2+ <=> Heme + 2 H+ (R00310, EC 4.98.1.1). Catalysed by protoporphyrin/coproporphyrin ferrochelatase: hemH (ECW_m0547).

## Valine/isoleucine biosynthesis, pyruvate => valine / 2-oxobutanoate => isoleucine (module M00019, complete in this genome)
Step 1: Pyruvate <=> (S)-2-Acetolactate. (S)-2-Acetolactate + CO2 <=> 2 Pyruvate (R00226, EC 2.2.1.6). Catalysed by acetolactate synthase I/II/III large subunit: ilvI (ECW_m0077), ilvB (ECW_m3969), ilvG (ECW_m4067); acetolactate synthase I/III small subunit: ilvH (ECW_m0078), ilvN (ECW_m3968); acetolactate synthase II small subunit: ilvM (ECW_m4068).
Step 2: (S)-2-Acetolactate <=> 3-Hydroxy-3-methyl-2-oxobutanoic acid (R05071, EC 1.1.1.86). Catalysed by ketol-acid reductoisomerase: ilvC (ECW_m4073).
Step 3: 3-Hydroxy-3-methyl-2-oxobutanoic acid <=> (R)-2,3-Dihydroxy-3-methylbutanoate. (R)-2,3-Dihydroxy-3-methylbutanoate + NADP+ <=> 3-Hydroxy-3-methyl-2-oxobutanoic acid + NADPH + H+ (R04440, EC 1.1.1.86). Catalysed by ketol-acid reductoisomerase: ilvC.
  Alternative to steps 2-3: (S)-2-Acetolactate => (R)-2,3-Dihydroxy-3-methylbutanoate. (R)-2,3-Dihydroxy-3-methylbutanoate + NADP+ <=> (S)-2-Acetolactate + NADPH + H+ (R04439, EC 1.1.1.86). Catalysed by ketol-acid reductoisomerase: ilvC.
Step 4: (R)-2,3-Dihydroxy-3-methylbutanoate <=> 3-Methyl-2-oxobutanoic acid. (R)-2,3-Dihydroxy-3-methylbutanoate <=> 3-Methyl-2-oxobutanoic acid + H2O (R04441, EC 4.2.1.9). Catalysed by dihydroxy-acid dehydratase: ilvD (ECW_m4070).
Step 5: 3-Methyl-2-oxobutanoic acid <=> L-Valine. L-Valine + 2-Oxoglutarate <=> 3-Methyl-2-oxobutanoic acid + L-Glutamate (R01214, EC 2.6.1.42). Catalysed by branched-chain amino acid aminotransferase: ilvE (ECW_m4069).
Step 6: New starting compound: 2-Oxobutanoate <=> (S)-2-Aceto-2-hydroxybutanoate. Pyruvate + 2-Oxobutanoate <=> (S)-2-Aceto-2-hydroxybutanoate + CO2 (R08648, EC 2.2.1.6). Catalysed by acetolactate synthase I/II/III large subunit: ilvI, ilvB, ilvG; acetolactate synthase I/III small subunit: ilvH, ilvN; acetolactate synthase II small subunit: ilvM.
Step 7: (S)-2-Aceto-2-hydroxybutanoate <=> (R)-3-Hydroxy-3-methyl-2-oxopentanoate (R05069, EC 1.1.1.86). Catalysed by ketol-acid reductoisomerase: ilvC.
Step 8: (R)-3-Hydroxy-3-methyl-2-oxopentanoate <=> (R)-2,3-Dihydroxy-3-methylpentanoate. (R)-2,3-Dihydroxy-3-methylpentanoate + NADP+ <=> (R)-3-Hydroxy-3-methyl-2-oxopentanoate + NADPH + H+ (R05068, EC 1.1.1.86). Catalysed by ketol-acid reductoisomerase: ilvC.
Step 9: (R)-2,3-Dihydroxy-3-methylpentanoate <=> (S)-3-Methyl-2-oxopentanoic acid. (R)-2,3-Dihydroxy-3-methylpentanoate <=> (S)-3-Methyl-2-oxopentanoic acid + H2O (R05070, EC 4.2.1.9). Catalysed by dihydroxy-acid dehydratase: ilvD.
Step 10: (S)-3-Methyl-2-oxopentanoic acid <=> L-Isoleucine. L-Isoleucine + 2-Oxoglutarate <=> (S)-3-Methyl-2-oxopentanoic acid + L-Glutamate (R02199, EC 2.6.1.42). Catalysed by branched-chain amino acid aminotransferase: ilvE.

## Histidine biosynthesis, PRPP => histidine (module M00026, complete in this genome)
Step 1: 5-Phospho-alpha-D-ribose 1-diphosphate <=> 1-(5-Phospho-D-ribosyl)-ATP. 1-(5-Phospho-D-ribosyl)-ATP + Diphosphate <=> ATP + 5-Phospho-alpha-D-ribose 1-diphosphate (R01071, EC 2.4.2.17). Catalysed by ATP phosphoribosyltransferase: hisG (ECW_m2179).
Step 2: 1-(5-Phospho-D-ribosyl)-ATP <=> Phosphoribosyl-AMP. 1-(5-Phospho-D-ribosyl)-ATP + H2O <=> Phosphoribosyl-AMP + Diphosphate (R04035, EC 3.6.1.31). Catalysed by phosphoribosyl-AMP cyclohydrolase / phosphoribosyl-ATP pyrophosphohydrolase: hisI (ECW_m2186).
Step 3: Phosphoribosyl-AMP <=> 5-(5-Phospho-D-ribosylaminoformimino)-1-(5-phosphoribosyl)-imidazole-4-carboxamide. Phosphoribosyl-AMP + H2O <=> 5-(5-Phospho-D-ribosylaminoformimino)-1-(5-phosphoribosyl)-imidazole-4-carboxamide (R04037, EC 3.5.4.19). Catalysed by phosphoribosyl-AMP cyclohydrolase / phosphoribosyl-ATP pyrophosphohydrolase: hisI.
Step 4: 5-(5-Phospho-D-ribosylaminoformimino)-1-(5-phosphoribosyl)-imidazole-4-carboxamide <=> N-(5'-Phospho-D-1'-ribulosylformimino)-5-amino-1-(5''-phospho-D-ribosyl)-4-imidazolecarboxamide (R04640, EC 5.3.1.16). Catalysed by phosphoribosylformimino-5-aminoimidazole carboxamide ribotide isomerase: hisA (ECW_m2184).
Step 5: N-(5'-Phospho-D-1'-ribulosylformimino)-5-amino-1-(5''-phospho-D-ribosyl)-4-imidazolecarboxamide <=> D-erythro-1-(Imidazol-4-yl)glycerol 3-phosphate. N-(5'-Phospho-D-1'-ribulosylformimino)-5-amino-1-(5''-phospho-D-ribosyl)-4-imidazolecarboxamide + L-Glutamine <=> D-erythro-1-(Imidazol-4-yl)glycerol 3-phosphate + 1-(5'-Phosphoribosyl)-5-amino-4-imidazolecarboxamide + L-Glutamate (R04558, EC 4.3.2.10). Catalysed by imidazole glycerol-phosphate synthase subunit HisF: hisF (ECW_m2185); imidazole glycerol-phosphate synthase subunit HisH: hisH (ECW_m2183).
Step 6: D-erythro-1-(Imidazol-4-yl)glycerol 3-phosphate <=> 3-(Imidazol-4-yl)-2-oxopropyl phosphate. D-erythro-1-(Imidazol-4-yl)glycerol 3-phosphate <=> 3-(Imidazol-4-yl)-2-oxopropyl phosphate + H2O (R03457, EC 4.2.1.19). Catalysed by imidazoleglycerol-phosphate dehydratase / histidinol-phosphatase: hisB (ECW_m2182).
Step 7: 3-(Imidazol-4-yl)-2-oxopropyl phosphate <=> L-Histidinol phosphate. L-Histidinol phosphate + 2-Oxoglutarate <=> 3-(Imidazol-4-yl)-2-oxopropyl phosphate + L-Glutamate (R03243, EC 2.6.1.9). Catalysed by histidinol-phosphate aminotransferase: hisC (ECW_m2181).
Step 8: L-Histidinol phosphate <=> L-Histidinol. L-Histidinol phosphate + H2O <=> L-Histidinol + Orthophosphate (R03013, EC 3.1.3.15). Catalysed by imidazoleglycerol-phosphate dehydratase / histidinol-phosphatase: hisB.
Step 9: L-Histidinol <=> L-Histidinal. L-Histidinol + NAD+ <=> L-Histidinal + NADH + H+ (R03012, EC 1.1.1.23). Catalysed by histidinol dehydrogenase: hisD (ECW_m2180).
Step 10: L-Histidinal <=> L-Histidine. L-Histidinal + H2O + NAD+ <=> L-Histidine + NADH + H+ (R01163, EC 1.1.1.23). Catalysed by histidinol dehydrogenase: hisD.

## Riboflavin biosynthesis, plants and bacteria, GTP => riboflavin/FMN/FAD (module M00125, complete in this genome)
Step 1: GTP <=> 2,5-Diamino-6-(5-phospho-D-ribosylamino)pyrimidin-4(3H)-one. GTP + 4 H2O <=> Formate + 2,5-Diamino-6-(5-phospho-D-ribosylamino)pyrimidin-4(3H)-one + 2 Orthophosphate (R00425, EC 3.5.4.25). Catalysed by GTP cyclohydrolase II: ribA (ECW_m1371).
Step 2: 2,5-Diamino-6-(5-phospho-D-ribosylamino)pyrimidin-4(3H)-one <=> 5-Amino-6-(5'-phosphoribosylamino)uracil. 2,5-Diamino-6-(5-phospho-D-ribosylamino)pyrimidin-4(3H)-one + H2O <=> 5-Amino-6-(5'-phosphoribosylamino)uracil + Ammonia (R03459, EC 3.5.4.26). Catalysed by diaminohydroxyphosphoribosylaminopyrimidine deaminase / 5-amino-6-(5-phosphoribosylamino)uracil reductase: ribD (ECW_m0483).
Step 3: 5-Amino-6-(5'-phosphoribosylamino)uracil <=> 5-Amino-6-(5'-phospho-D-ribitylamino)uracil. 5-Amino-6-(5'-phospho-D-ribitylamino)uracil + NADP+ <=> 5-Amino-6-(5'-phosphoribosylamino)uracil + NADPH + H+ (R03458, EC 1.1.1.193). Catalysed by diaminohydroxyphosphoribosylaminopyrimidine deaminase / 5-amino-6-(5-phosphoribosylamino)uracil reductase: ribD.
Step 4: 5-Amino-6-(5'-phospho-D-ribitylamino)uracil <=> 5-Amino-6-(1-D-ribitylamino)uracil. 5-Amino-6-(5'-phospho-D-ribitylamino)uracil + H2O <=> 5-Amino-6-(1-D-ribitylamino)uracil + Orthophosphate (R07280, EC 3.1.3.104). Catalysed by FMN hydrolase / 5-amino-6-(5-phospho-D-ribitylamino)uracil phosphatase: ybjI (ECW_m0902); FMN hydrolase / 5-amino-6-(5-phospho-D-ribitylamino)uracil phosphatase: yigB (ECW_m4113).
Step 5: New starting compound: D-Ribulose 5-phosphate <=> L-3,4-Dihydroxybutan-2-one 4-phosphate. D-Ribulose 5-phosphate <=> L-3,4-Dihydroxybutan-2-one 4-phosphate + Formate (R07281, EC 4.1.99.12). Catalysed by 3,4-dihydroxy 2-butanone 4-phosphate synthase: ribB (ECW_m3307).
Step 6: 5-Amino-6-(1-D-ribitylamino)uracil + L-3,4-Dihydroxybutan-2-one 4-phosphate <=> 6,7-Dimethyl-8-(D-ribityl)lumazine. 5-Amino-6-(1-D-ribitylamino)uracil + L-3,4-Dihydroxybutan-2-one 4-phosphate <=> 6,7-Dimethyl-8-(D-ribityl)lumazine + 2 H2O + Orthophosphate (R04457, EC 2.5.1.78). Catalysed by 6,7-dimethyl-8-ribityllumazine synthase: ribE (ECW_m0484).
Step 7: 6,7-Dimethyl-8-(D-ribityl)lumazine <=> Riboflavin. 2 6,7-Dimethyl-8-(D-ribityl)lumazine <=> Riboflavin + 5-Amino-6-(1-D-ribitylamino)uracil (R00066, EC 2.5.1.9). Catalysed by riboflavin synthase: ribC (ECW_m1829).
Step 8: Riboflavin <=> FMN. ATP + Riboflavin <=> ADP + FMN (R00549, EC 2.7.1.26). Catalysed by riboflavin kinase / FMN adenylyltransferase: ribF (ECW_m0024).
Step 9: FMN <=> FAD. ATP + FMN <=> Diphosphate + FAD (R00161, EC 2.7.7.2). Catalysed by riboflavin kinase / FMN adenylyltransferase: ribF.

## Menaquinone biosynthesis, chorismate (+ polyprenyl-PP) => menaquinol (module M00116, complete in this genome)
Step 1: Chorismate <=> Isochorismate (R01717, EC 5.4.4.2). Catalysed by isochorismate synthase: entC (ECW_m0648); menaquinone-specific isochorismate synthase: menF (ECW_m2457).
Step 2: Isochorismate <=> 2-Succinyl-5-enolpyruvyl-6-hydroxy-3-cyclohexene-1-carboxylate. Isochorismate + 2-Oxoglutarate <=> 2-Succinyl-5-enolpyruvyl-6-hydroxy-3-cyclohexene-1-carboxylate + CO2 (R08165, EC 2.2.1.9). Catalysed by 2-succinyl-5-enolpyruvyl-6-hydroxy-3-cyclohexene-1-carboxylate synthase: menD (ECW_m2456).
Step 3: 2-Succinyl-5-enolpyruvyl-6-hydroxy-3-cyclohexene-1-carboxylate <=> (1R,6R)-6-Hydroxy-2-succinylcyclohexa-2,4-diene-1-carboxylate. 2-Succinyl-5-enolpyruvyl-6-hydroxy-3-cyclohexene-1-carboxylate <=> (1R,6R)-6-Hydroxy-2-succinylcyclohexa-2,4-diene-1-carboxylate + Pyruvate (R08166, EC 4.2.99.20). Catalysed by 2-succinyl-6-hydroxy-2,4-cyclohexadiene-1-carboxylate synthase: yfbB (ECW_m2455).
Step 4: (1R,6R)-6-Hydroxy-2-succinylcyclohexa-2,4-diene-1-carboxylate <=> 2-Succinylbenzoate. 2-Succinylbenzoate + H2O <=> (1R,6R)-6-Hydroxy-2-succinylcyclohexa-2,4-diene-1-carboxylate (R04031, EC 4.2.1.113). Catalysed by o-succinylbenzoate synthase: menC (ECW_m2453).
Step 5: 2-Succinylbenzoate <=> 2-Succinylbenzoyl-CoA. ATP + 2-Succinylbenzoate + CoA <=> AMP + Diphosphate + 2-Succinylbenzoyl-CoA (R04030, EC 6.2.1.26). Catalysed by o-succinylbenzoate---CoA ligase: menE (ECW_m2452).
Step 6: 2-Succinylbenzoyl-CoA <=> 1,4-Dihydroxy-2-naphthoyl-CoA. 2-Succinylbenzoyl-CoA <=> 1,4-Dihydroxy-2-naphthoyl-CoA + H2O (R07263, EC 4.1.3.36). Catalysed by naphthoate synthase: menB (ECW_m2454).
Step 7: 1,4-Dihydroxy-2-naphthoyl-CoA <=> 1,4-Dihydroxy-2-naphthoate. 1,4-Dihydroxy-2-naphthoyl-CoA + H2O <=> 1,4-Dihydroxy-2-naphthoate + CoA (R07262, EC 3.1.2.28). Catalysed by 1,4-dihydroxy-2-naphthoyl-CoA hydrolase: ydiI (ECW_m1854).
Step 8: 1,4-Dihydroxy-2-naphthoate + all-trans-Polyprenyl diphosphate <=> Demethylmenaquinol. all-trans-Polyprenyl diphosphate + 1,4-Dihydroxy-2-naphthoate <=> Demethylmenaquinol + Diphosphate + CO2 (R10757, EC 2.5.1.74). Catalysed by 1,4-dihydroxy-2-naphthoate polyprenyltransferase: menA (ECW_m4282).
Step 9: Demethylmenaquinol <=> Menaquinol. Demethylmenaquinol + S-Adenosyl-L-methionine <=> Menaquinol + S-Adenosyl-L-homocysteine (R09736, EC 2.1.1.163). Catalysed by demethylmenaquinone methyltransferase / 2-methoxy-6-polyprenyl-1,4-benzoquinol methylase: ubiE (ECW_m4135).

## Ubiquinone biosynthesis, prokaryotes, chorismate (+ polyprenyl-PP) => ubiquinol (module M00117, complete in this genome)
Step 1: Chorismate <=> 4-Hydroxybenzoate. 4-Hydroxybenzoate + Pyruvate <=> Chorismate (R01302, EC 4.1.3.40). Catalysed by chorismate lyase: ubiC (ECW_m4405).
Step 2: 4-Hydroxybenzoate + all-trans-Polyprenyl diphosphate <=> 4-Hydroxy-3-polyprenylbenzoate. all-trans-Polyprenyl diphosphate + 4-Hydroxybenzoate <=> 4-Hydroxy-3-polyprenylbenzoate + Diphosphate (R05000, EC 2.5.1.39). Catalysed by 4-hydroxybenzoate polyprenyltransferase: ubiA (ECW_m4406).
Step 3: 4-Hydroxy-3-polyprenylbenzoate <=> 2-Polyprenylphenol. 2-Polyprenylphenol + CO2 <=> 4-Hydroxy-3-polyprenylbenzoate (R04985, EC 4.1.1.98). Catalysed by 4-hydroxy-3-polyprenylbenzoate decarboxylase: ubiD (ECW_m4143); flavin prenyltransferase: ubiX (ECW_m2500), ECW_m2945.
Step 4: 2-Polyprenylphenol <=> 2-Polyprenyl-6-hydroxyphenol. 2-Polyprenylphenol + NADPH + H+ + Oxygen <=> 2-Polyprenyl-6-hydroxyphenol + NADP+ + H2O (R08768, EC 1.14.13.240). Catalysed by 2-polyprenylphenol 6-hydroxylase: visC (ECW_m3159).
Step 5: 2-Polyprenyl-6-hydroxyphenol <=> 2-Polyprenyl-6-methoxyphenol. 2-Polyprenyl-6-hydroxyphenol + S-Adenosyl-L-methionine <=> 2-Polyprenyl-6-methoxyphenol + S-Adenosyl-L-homocysteine (R08769, EC 2.1.1.222). Catalysed by 2-polyprenyl-6-hydroxyphenyl methylase / 3-demethylubiquinone-9 3-methyltransferase: ubiG (ECW_m2427).
Step 6: 2-Polyprenyl-6-methoxyphenol <=> 2-Methoxy-6-all-trans-polyprenyl-1,4-benzoquinol. 2-Polyprenyl-6-methoxyphenol + Oxygen <=> 2-Methoxy-6-all-trans-polyprenyl-1,4-benzoquinol + H2O (R12658, EC 1.14.13.-). Catalysed by 2-octaprenyl-6-methoxyphenol hydroxylase: ubiH (ECW_m3160).
Step 7: 2-Methoxy-6-all-trans-polyprenyl-1,4-benzoquinol <=> 5-Methoxy-2-methyl-3-(all-trans-polyprenyl)benzene-1,4-diol. S-Adenosyl-L-methionine + 2-Methoxy-6-all-trans-polyprenyl-1,4-benzoquinol <=> S-Adenosyl-L-homocysteine + 5-Methoxy-2-methyl-3-(all-trans-polyprenyl)benzene-1,4-diol (R09737, EC 2.1.1.201). Catalysed by demethylmenaquinone methyltransferase / 2-methoxy-6-polyprenyl-1,4-benzoquinol methylase: ubiE.
Step 8: 5-Methoxy-2-methyl-3-(all-trans-polyprenyl)benzene-1,4-diol <=> 3-Demethylubiquinol. 5-Methoxy-2-methyl-3-(all-trans-polyprenyl)benzene-1,4-diol + Reduced acceptor + Oxygen <=> 3-Demethylubiquinol + Acceptor + H2O (R12067, EC 1.14.99.60). Catalysed by 3-demethoxyubiquinol 3-hydroxylase: ubiF (ECW_m0717).
Step 9: 3-Demethylubiquinol <=> Ubiquinol. S-Adenosyl-L-methionine + 3-Demethylubiquinol <=> S-Adenosyl-L-homocysteine + Ubiquinol (R12657, EC 2.1.1.64). Catalysed by 2-polyprenyl-6-hydroxyphenyl methylase / 3-demethylubiquinone-9 3-methyltransferase: ubiG.

## C5 isoprenoid biosynthesis, non-mevalonate pathway (module M00096, complete in this genome)
Step 1: D-Glyceraldehyde 3-phosphate + Pyruvate <=> 1-Deoxy-D-xylulose 5-phosphate. Pyruvate + D-Glyceraldehyde 3-phosphate <=> 1-Deoxy-D-xylulose 5-phosphate + CO2 (R05636, EC 2.2.1.7). Catalysed by 1-deoxy-D-xylulose-5-phosphate synthase: dxs (ECW_m0489).
Step 2: 1-Deoxy-D-xylulose 5-phosphate <=> 2-C-Methyl-D-erythritol 4-phosphate. 2-C-Methyl-D-erythritol 4-phosphate + NADP+ <=> 1-Deoxy-D-xylulose 5-phosphate + NADPH + H+ (R05688, EC 1.1.1.267). Catalysed by 1-deoxy-D-xylulose-5-phosphate reductoisomerase: dxr (ECW_m0169).
Step 3: 2-C-Methyl-D-erythritol 4-phosphate <=> 4-(Cytidine 5'-diphospho)-2-C-methyl-D-erythritol. 2-C-Methyl-D-erythritol 4-phosphate + CTP <=> 4-(Cytidine 5'-diphospho)-2-C-methyl-D-erythritol + Diphosphate (R05633, EC 2.7.7.60). Catalysed by 2-C-methyl-D-erythritol 4-phosphate cytidylyltransferase: ispD (ECW_m2953).
Step 4: 4-(Cytidine 5'-diphospho)-2-C-methyl-D-erythritol <=> 2-Phospho-4-(cytidine 5'-diphospho)-2-C-methyl-D-erythritol. 4-(Cytidine 5'-diphospho)-2-C-methyl-D-erythritol + ATP <=> 2-Phospho-4-(cytidine 5'-diphospho)-2-C-methyl-D-erythritol + ADP (R05634, EC 2.7.1.148). Catalysed by 4-diphosphocytidyl-2-C-methyl-D-erythritol kinase: ispE (ECW_m1294).
Step 5: 2-Phospho-4-(cytidine 5'-diphospho)-2-C-methyl-D-erythritol <=> 2-C-Methyl-D-erythritol 2,4-cyclodiphosphate. 2-Phospho-4-(cytidine 5'-diphospho)-2-C-methyl-D-erythritol <=> 2-C-Methyl-D-erythritol 2,4-cyclodiphosphate + CMP (R05637, EC 4.6.1.12). Catalysed by 2-C-methyl-D-erythritol 2,4-cyclodiphosphate synthase: ispF (ECW_m2952).
Step 6: 2-C-Methyl-D-erythritol 2,4-cyclodiphosphate <=> 1-Hydroxy-2-methyl-2-butenyl 4-diphosphate. 2-C-Methyl-D-erythritol 2,4-cyclodiphosphate + 2 Reduced ferredoxin <=> 1-Hydroxy-2-methyl-2-butenyl 4-diphosphate + H2O + 2 Oxidized ferredoxin (R08689, EC 1.17.7.1). Catalysed by (E)-4-hydroxy-3-methylbut-2-enyl-diphosphate synthase: ispG (ECW_m2740). Alternatively: 1-Hydroxy-2-methyl-2-butenyl 4-diphosphate + H2O + Oxidized flavodoxin <=> 2-C-Methyl-D-erythritol 2,4-cyclodiphosphate + Reduced flavodoxin (R10859, EC 1.17.7.3). Catalysed by (E)-4-hydroxy-3-methylbut-2-enyl-diphosphate synthase: ispG.
Step 7: 1-Hydroxy-2-methyl-2-butenyl 4-diphosphate <=> Isopentenyl diphosphate. 1-Hydroxy-2-methyl-2-butenyl 4-diphosphate + 2 Reduced ferredoxin + 2 H+ <=> Isopentenyl diphosphate + 2 Oxidized ferredoxin + H2O (R05884, EC 1.17.7.4). Catalysed by 4-hydroxy-3-methylbut-2-en-1-yl diphosphate reductase: ispH (ECW_m0028).
Step 8: Isopentenyl diphosphate <=> Dimethylallyl diphosphate (R01123, EC 5.3.3.2). Catalysed by isopentenyl-diphosphate Delta-isomerase: idi (ECW_m3142).

## Siroheme biosynthesis, glutamyl-tRNA => siroheme (module M00846, complete in this genome)
Step 1: L-Glutamyl-tRNA(Glu) <=> (S)-4-Amino-5-oxopentanoate. Reaction R04109 (hemA), as in step 2 of module M00121.
Step 2: (S)-4-Amino-5-oxopentanoate <=> 5-Aminolevulinate. Reaction R02272 (hemL), as in step 3 of module M00121.
Step 3: 5-Aminolevulinate <=> Porphobilinogen. Reaction R00036 (hemB), as in step 4 of module M00121.
Step 4: Porphobilinogen <=> Hydroxymethylbilane. Reaction R00084 (hemC), as in step 5 of module M00121.
Step 5: Hydroxymethylbilane <=> Uroporphyrinogen III. Reaction R03165 (hemD), as in step 6 of module M00121.
Step 6: Uroporphyrinogen III <=> Precorrin 2. 2 S-Adenosyl-L-methionine + Uroporphyrinogen III <=> 2 S-Adenosyl-L-homocysteine + Precorrin 2 (R03194, EC 2.1.1.107). Catalysed by uroporphyrin-III C-methyltransferase / precorrin-2 dehydrogenase / sirohydrochlorin ferrochelatase: cysG (ECW_m3624); uroporphyrin-III C-methyltransferase: hemX (ECW_m4104).
Step 7: Precorrin 2 <=> Sirohydrochlorin. Precorrin 2 + NAD+ <=> Sirohydrochlorin + NADH + H+ (R03947, EC 1.3.1.76). Catalysed by uroporphyrin-III C-methyltransferase / precorrin-2 dehydrogenase / sirohydrochlorin ferrochelatase: cysG.
Step 8: Sirohydrochlorin <=> Siroheme. Siroheme + 2 H+ <=> Fe2+ + Sirohydrochlorin (R02864, EC 4.99.1.4). Catalysed by uroporphyrin-III C-methyltransferase / precorrin-2 dehydrogenase / sirohydrochlorin ferrochelatase: cysG.

## Ubiquinone biosynthesis, O2-independent, prokaryotes, chorismate (+ polyprenyl-PP) => ubiquinol (module M00989, complete in this genome)
Step 1: Chorismate <=> 4-Hydroxybenzoate. Reaction R01302 (ubiC), as in step 1 of module M00117.
Step 2: 4-Hydroxybenzoate + all-trans-Polyprenyl diphosphate <=> 4-Hydroxy-3-polyprenylbenzoate. Reaction R05000 (ubiA), as in step 2 of module M00117.
Step 3: 4-Hydroxy-3-polyprenylbenzoate <=> 2-Polyprenylphenol. Reaction R04985 (ubiD, ubiX, ECW_m2945), as in step 3 of module M00117.
Step 4: 2-Polyprenylphenol <=> 2-Polyprenyl-6-hydroxyphenol. 2-Polyprenylphenol + Prephenate + Acceptor <=> 2-Polyprenyl-6-hydroxyphenol + Phenylpyruvate + CO2 + Reduced acceptor (R13439, EC 1.97.1.15). Catalysed by 2-(all-trans-polyprenyl)phenol 6-hydroxylase (prephenate) UbiU: yhbU (ECW_m3428); 2-(all-trans-polyprenyl)phenol 6-hydroxylase (prephenate) UbiV: yhbV (ECW_m3429).
Step 5: 2-Polyprenyl-6-hydroxyphenol <=> 2-Polyprenyl-6-methoxyphenol. Reaction R08769 (ubiG), as in step 5 of module M00117.
Step 6: 2-Polyprenyl-6-methoxyphenol <=> 2-Methoxy-6-all-trans-polyprenyl-1,4-benzoquinol. 2-Polyprenyl-6-methoxyphenol + Prephenate + Acceptor <=> 2-Methoxy-6-all-trans-polyprenyl-1,4-benzoquinol + Phenylpyruvate + CO2 + Reduced acceptor (R13440, EC 1.97.1.15). Catalysed by 2-(all-trans-polyprenyl)phenol 6-hydroxylase (prephenate) UbiU: yhbU; 2-(all-trans-polyprenyl)phenol 6-hydroxylase (prephenate) UbiV: yhbV.
Step 7: 2-Methoxy-6-all-trans-polyprenyl-1,4-benzoquinol <=> 5-Methoxy-2-methyl-3-(all-trans-polyprenyl)benzene-1,4-diol. Reaction R09737 (ubiE), as in step 7 of module M00117.
Step 8: 5-Methoxy-2-methyl-3-(all-trans-polyprenyl)benzene-1,4-diol <=> 3-Demethylubiquinol. 5-Methoxy-2-methyl-3-(all-trans-polyprenyl)benzene-1,4-diol + Prephenate + Acceptor <=> 3-Demethylubiquinol + Phenylpyruvate + CO2 + Reduced acceptor (R13441, EC 1.97.1.15). Catalysed by 2-(all-trans-polyprenyl)phenol 6-hydroxylase (prephenate) UbiU: yhbU; 2-(all-trans-polyprenyl)phenol 6-hydroxylase (prephenate) UbiV: yhbV.
Step 9: 3-Demethylubiquinol <=> Ubiquinol. Reaction R12657 (ubiG), as in step 9 of module M00117.

## Shikimate pathway, phosphoenolpyruvate + erythrose-4P => chorismate (module M00022, complete in this genome)
Step 1: Phosphoenolpyruvate + D-Erythrose 4-phosphate <=> 2-Dehydro-3-deoxy-D-arabino-heptonate 7-phosphate. Phosphoenolpyruvate + D-Erythrose 4-phosphate + H2O <=> 2-Dehydro-3-deoxy-D-arabino-heptonate 7-phosphate + Orthophosphate (R01826, EC 2.5.1.54). Catalysed by 3-deoxy-7-phosphoheptulonate synthase: aroG (ECW_m0809), aroH (ECW_m1873), aroF (ECW_m2829).
Step 2: 2-Dehydro-3-deoxy-D-arabino-heptonate 7-phosphate <=> 3-Dehydroquinate. 2-Dehydro-3-deoxy-D-arabino-heptonate 7-phosphate <=> 3-Dehydroquinate + Orthophosphate (R03083, EC 4.2.3.4). Catalysed by 3-dehydroquinate synthase: aroB (ECW_m3644).
Step 3: 3-Dehydroquinate <=> 3-Dehydroshikimate. 3-Dehydroquinate <=> 3-Dehydroshikimate + H2O (R03084, EC 4.2.1.10). Catalysed by 3-dehydroquinate dehydratase I: aroD (ECW_m1862).
Step 4: 3-Dehydroshikimate <=> Shikimate. Shikimate + NADP+ <=> 3-Dehydroshikimate + NADPH + H+ (R02413, EC 1.1.1.25, 1.1.1.282). Catalysed by shikimate dehydrogenase: aroE (ECW_m3549); quinate/shikimate dehydrogenase: ydiB (ECW_m1861).
Step 5: Shikimate <=> Shikimate 3-phosphate. ATP + Shikimate <=> ADP + Shikimate 3-phosphate (R02412, EC 2.7.1.71). Catalysed by shikimate kinase: aroL (ECW_m0458), aroK (ECW_m3645).
Step 6: Shikimate 3-phosphate <=> 5-O-(1-Carboxyvinyl)-3-phosphoshikimate. Phosphoenolpyruvate + Shikimate 3-phosphate <=> Orthophosphate + 5-O-(1-Carboxyvinyl)-3-phosphoshikimate (R03460, EC 2.5.1.19). Catalysed by 3-phosphoshikimate 1-carboxyvinyltransferase: aroA (ECW_m1018).
Step 7: 5-O-(1-Carboxyvinyl)-3-phosphoshikimate <=> Chorismate. 5-O-(1-Carboxyvinyl)-3-phosphoshikimate <=> Chorismate + Orthophosphate (R01714, EC 4.2.3.5). Catalysed by chorismate synthase: aroC (ECW_m2518).

## Tryptophan biosynthesis, chorismate => tryptophan (module M00023, complete in this genome)
Step 1: Chorismate <=> Anthranilate. Chorismate + Ammonia <=> Anthranilate + Pyruvate + H2O (R00985, EC 4.1.3.27). Catalysed by anthranilate synthase component I: trpE (ECW_m1356); anthranilate synthase/phosphoribosyltransferase: trpD (ECW_m1355). Alternatively: Chorismate + L-Glutamine <=> Anthranilate + Pyruvate + L-Glutamate (R00986, EC 4.1.3.27). Catalysed by anthranilate synthase component I: trpE; anthranilate synthase/phosphoribosyltransferase: trpD.
Step 2: Anthranilate <=> N-(5-Phospho-D-ribosyl)anthranilate. N-(5-Phospho-D-ribosyl)anthranilate + Diphosphate <=> Anthranilate + 5-Phospho-alpha-D-ribose 1-diphosphate (R01073, EC 2.4.2.18). Catalysed by anthranilate synthase/phosphoribosyltransferase: trpD.
Step 3: N-(5-Phospho-D-ribosyl)anthranilate <=> 1-(2-Carboxyphenylamino)-1-deoxy-D-ribulose 5-phosphate (R03509, EC 5.3.1.24). Catalysed by indole-3-glycerol phosphate synthase / phosphoribosylanthranilate isomerase: trpC (ECW_m1354).
Step 4: 1-(2-Carboxyphenylamino)-1-deoxy-D-ribulose 5-phosphate <=> Indoleglycerol phosphate. 1-(2-Carboxyphenylamino)-1-deoxy-D-ribulose 5-phosphate <=> Indoleglycerol phosphate + CO2 + H2O (R03508, EC 4.1.1.48). Catalysed by indole-3-glycerol phosphate synthase / phosphoribosylanthranilate isomerase: trpC.
Step 5: Indoleglycerol phosphate <=> L-Tryptophan. L-Serine + Indoleglycerol phosphate <=> L-Tryptophan + D-Glyceraldehyde 3-phosphate + H2O (R02722, EC 4.2.1.20). Catalysed by tryptophan synthase alpha chain: trpA (ECW_m1352); tryptophan synthase beta chain: trpB (ECW_m1353).

## Glyoxylate cycle (module M00012, complete in this genome)
Step 1: Acetyl-CoA + Oxaloacetate <=> Citrate. Citrate + CoA <=> Acetyl-CoA + H2O + Oxaloacetate (R00351, EC 2.3.3.1, 2.3.3.5). Catalysed by citrate synthase: gltA (ECW_m0774); 2-methylcitrate synthase: prpC (ECW_m0411).
Step 2: Citrate <=> cis-Aconitate. Citrate <=> cis-Aconitate + H2O (R01325, EC 4.2.1.3). Catalysed by aconitate hydratase: ybhJ (ECW_m0826), acnA (ECW_m1370); aconitate hydratase 2 / 2-methylisocitrate dehydratase: acnB (ECW_m0115).
Step 3: cis-Aconitate <=> Isocitrate. Isocitrate <=> cis-Aconitate + H2O (R01900, EC 4.2.1.3). Catalysed by aconitate hydratase: ybhJ, acnA; aconitate hydratase 2 / 2-methylisocitrate dehydratase: acnB.
Step 4: Isocitrate <=> Glyoxylate. Isocitrate <=> Succinate + Glyoxylate (R00479, EC 4.1.3.1). Catalysed by isocitrate/methylisocitrate lyase: aceA (ECW_m4374).
Step 5: Acetyl-CoA + Glyoxylate <=> (S)-Malate. (S)-Malate + CoA <=> Acetyl-CoA + H2O + Glyoxylate (R00472, EC 2.3.3.9). Catalysed by malate synthase: glcB (ECW_m3242), aceB (ECW_m4373).
Step 6: (S)-Malate <=> Oxaloacetate. (S)-Malate + NAD+ <=> Oxaloacetate + NADH + H+ (R00342, EC 1.1.1.37). Catalysed by malate dehydrogenase: mdh (ECW_m3503).

## Threonine biosynthesis, aspartate => homoserine => threonine (module M00018, complete in this genome)
Step 1: L-Aspartate <=> 4-Phospho-L-aspartate. ATP + L-Aspartate <=> ADP + 4-Phospho-L-aspartate (R00480, EC 2.7.2.4). Catalysed by aspartate kinase: lysC (ECW_m4386); bifunctional aspartokinase / homoserine dehydrogenase 1: thrA (ECW_m0002); bifunctional aspartokinase / homoserine dehydrogenase 2: metL (ECW_m4297).
Step 2: 4-Phospho-L-aspartate <=> L-Aspartate 4-semialdehyde. L-Aspartate 4-semialdehyde + Orthophosphate + NADP+ <=> 4-Phospho-L-aspartate + NADPH + H+ (R02291, EC 1.2.1.11). Catalysed by aspartate-semialdehyde dehydrogenase: asd (ECW_m3693).
Step 3: L-Aspartate 4-semialdehyde <=> L-Homoserine. L-Homoserine + NAD+ <=> L-Aspartate 4-semialdehyde + NADH + H+ (R01773, EC 1.1.1.3). Catalysed by bifunctional aspartokinase / homoserine dehydrogenase 1: thrA; bifunctional aspartokinase / homoserine dehydrogenase 2: metL. Alternatively: L-Homoserine + NADP+ <=> L-Aspartate 4-semialdehyde + NADPH + H+ (R01775, EC 1.1.1.3). Catalysed by bifunctional aspartokinase / homoserine dehydrogenase 1: thrA; bifunctional aspartokinase / homoserine dehydrogenase 2: metL.
Step 4: L-Homoserine <=> O-Phospho-L-homoserine. ATP + L-Homoserine <=> ADP + O-Phospho-L-homoserine (R01771, EC 2.7.1.39). Catalysed by homoserine kinase: thrB (ECW_m0003).
Step 5: O-Phospho-L-homoserine <=> L-Threonine. O-Phospho-L-homoserine + H2O <=> L-Threonine + Orthophosphate (R01466, EC 4.2.3.1). Catalysed by threonine synthase: thrC (ECW_m0004).

## Pantothenate biosynthesis, valine/L-aspartate => pantothenate (module M00119, complete in this genome)
Step 1: L-Valine <=> 3-Methyl-2-oxobutanoic acid. Reaction R01214 (ilvE), as in step 5 of module M00019.
Step 2: 3-Methyl-2-oxobutanoic acid <=> 2-Dehydropantoate. 5,10-Methylenetetrahydrofolate + 3-Methyl-2-oxobutanoic acid + H2O <=> Tetrahydrofolate + 2-Dehydropantoate (R01226, EC 2.1.2.11). Catalysed by 3-methyl-2-oxobutanoate hydroxymethyltransferase: panB (ECW_m0131).
